A KEGG organism pathway
Organism: Acinetobacter sp. A1-4-2 (Prokaryotes > Bacteria > other Gammaproteobacteria > Acinetobacter)
Genes are placed on KEGG's reference pathway by orthology. The organism may not use every step.
Only part of this genome's gene assignments is listed here.

[Reactions]
* 2-Hydroxy-2,4-pentadienoate => 4-Hydroxy-2-oxopentanoate. 2-Hydroxy-2,4-pentadienoate + H2O <=> 4-Hydroxy-2-oxopentanoate (R02601, EC 4.2.1.80). Catalysed by 2-keto-4-pentenoate hydratase: mhpD (ABJ384_12955).
* 4-Hydroxy-2-oxopentanoate => Pyruvate + Acetaldehyde. Acetaldehyde + Pyruvate <=> 4-Hydroxy-2-oxopentanoate (R00750, EC 4.1.3.39). Catalysed by 4-hydroxy-2-oxovalerate/4-hydroxy-2-oxohexanoate aldolase: dmpG (ABJ384_12945).
* Acetaldehyde => Acetyl-CoA. Acetaldehyde + CoA + NAD+ <=> Acetyl-CoA + NADH + H+ (R00228, EC 1.2.1.10). Catalysed by acetaldehyde/propanal dehydrogenase: ABJ384_12950.

The pathway described above: Dioxin degradation - Acinetobacter sp. A1-4-2
KEGG pathway acaz00621
Class: Metabolism > Xenobiotics biodegradation and metabolism
